A KEGG organism pathway
Organism: Azospirillum ramasamyi (Prokaryotes > Bacteria > Alphaproteobacteria > Azospirillum) (part 3 of 3)
Derived from the reference map by orthology, which does not show that the pathway is active here.

[Further reactions]
  (S)-Allantoin <=> Allantoate. (S)-Allantoin + H2O <=> Allantoate (R02425, EC 3.5.2.5). Catalysed by allantoinase: puuE (DM194_15995).
  Urea <=> HCO3- + Ammonia. Urea + 2 H2O <=> HCO3- + 2 Ammonia (R13420, EC 3.5.1.5). Catalysed by urease subunit alpha: DM194_01190, ureC (DM194_08225); urease subunit beta: ureB (DM194_01195), DM194_08230; urease subunit gamma: DM194_01200, DM194_08235.
  Ammonia <=> L-Glutamine. ATP + L-Glutamate + Ammonia <=> ADP + Orthophosphate + L-Glutamine (R00253, EC 6.3.1.2). Catalysed by glutamine synthetase: glnA (DM194_07130), DM194_17635.
  Allantoate <=> (S)-Ureidoglycine. Allantoate + H2O <=> (S)-Ureidoglycine + Ammonia + CO2 (R02423, EC 3.5.3.9). Catalysed by allantoate deiminase: DM194_24895.
  (S)-Allantoin <=> (R)(-)-Allantoin (R03925, EC 5.1.99.3). Catalysed by allantoin racemase: DM194_19585.
  Acrylic acid <=> Propenoyl-CoA. Acetyl-CoA + Acrylic acid <=> Acetate + Propenoyl-CoA (R05509, EC 2.8.3.12). Catalysed by glutaconate CoA-transferase, subunit A: DM194_14300; glutaconate CoA-transferase, subunit B: DM194_14295.
  Acrylic acid <=> Acrylamide. Acrylic acid + Ammonia <=> Acrylamide + H2O (R05551, EC 3.5.1.4). Catalysed by amidase: DM194_19160, DM194_22095.
  3'-Phosphoadenylyl sulfate <=> Adenylyl sulfate. 3'-Phosphoadenylyl sulfate + H2O <=> Adenylyl sulfate + Orthophosphate (R00508, EC 3.1.3.7). Catalysed by 3'(2'), 5'-bisphosphate nucleotidase: cysQ (DM194_04795).
  O-Succinyl-L-homoserine + Hydrogen sulfide <=> L-Homocysteine + Succinate (R01288, EC 2.5.1.48, 2.5.1.-). Catalysed by cystathionine gamma-synthase: DM194_19440; O-succinylhomoserine sulfhydrylase: metZ (DM194_06285).
  Anthranilate <=> Anthraniloyl-CoA. ATP + Anthranilate + CoA <=> AMP + Diphosphate + Anthraniloyl-CoA (R00982, EC 6.2.1.32). Catalysed by 2-aminobenzoate-CoA ligase: DM194_16095.
  Nitrogen <=> Ammonia. 16 ATP + Nitrogen + 8 Reduced ferredoxin + 8 H+ + 16 H2O <=> 16 Orthophosphate + 16 ADP + 8 Oxidized ferredoxin + 2 Ammonia + Hydrogen (R05185, EC 1.18.6.1). Catalysed by nitrogenase molybdenum-iron protein alpha chain: nifD; nitrogenase iron protein NifH: nifH; nitrogenase molybdenum-iron protein beta chain: nifK.
  Thiosulfate <=> Sulfite. Thiosulfate + Cyanide ion <=> Sulfite + Thiocyanate (R01931, EC 2.8.1.1). Catalysed by thiosulfate/3-mercaptopyruvate sulfurtransferase: sseA (DM194_06130), DM194_15835.
  Parapyruvate <=> Pyruvate. Parapyruvate <=> 2 Pyruvate (R00008, EC 4.1.3.17). Catalysed by 4-hydroxy-4-methyl-2-oxoglutarate aldolase: DM194_01055, DM194_08755.
  D-Glucose 1-phosphate <=> UDP-glucose. UTP + D-Glucose 1-phosphate <=> Diphosphate + UDP-glucose (R00289, EC 2.7.7.9). Catalysed by UTP--glucose-1-phosphate uridylyltransferase: galU (DM194_24020).
  UDP-glucose <=> UDP-glucuronate. UDP-glucose + H2O + 2 NAD+ <=> UDP-glucuronate + 2 NADH + 2 H+ (R00286, EC 1.1.1.22). Catalysed by UDPglucose 6-dehydrogenase: DM194_24025.
  4-Carboxy-4-hydroxy-2-oxoadipate <=> Pyruvate + Oxaloacetate. 4-Carboxy-4-hydroxy-2-oxoadipate <=> Oxaloacetate + Pyruvate (R00350, EC 4.1.3.17). Catalysed by 4-hydroxy-4-methyl-2-oxoglutarate aldolase: DM194_01055, DM194_08755.
  O-Phospho-L-serine <=> L-Serine. O-Phospho-L-serine + H2O <=> L-Serine + Orthophosphate (R00582, EC 3.1.3.3). Catalysed by phosphoserine phosphatase: serB (DM194_08180).
  Ethanol <=> Acetaldehyde. Ethanol + NADP+ <=> Acetaldehyde + NADPH + H+ (R00746, EC 1.1.1.2). Catalysed by alcohol dehydrogenase (NADP+): DM194_01000.
  Ethanol <=> Acetaldehyde. Ethanol + NAD+ <=> Acetaldehyde + NADH + H+ (R00754, EC 1.1.1.1). Catalysed by S-(hydroxymethyl)glutathione dehydrogenase / alcohol dehydrogenase: DM194_19405; acetaldehyde dehydrogenase / alcohol dehydrogenase: DM194_21235; alcohol dehydrogenase, propanol-preferring: DM194_14305.
  D-Fructose 1-phosphate <=> Glycerone phosphate. D-Fructose 1-phosphate <=> Glycerone phosphate + D-Glyceraldehyde (R02568, EC 4.1.2.13). Catalysed by fructose-bisphosphate aldolase, class I: DM194_02990.
  alpha-D-Glucose <=> beta-D-Glucose (R01602, EC 5.1.3.3). Catalysed by aldose 1-epimerase: DM194_04275, DM194_26465.
  beta-D-Glucose <=> beta-D-Glucose 6-phosphate. ATP + beta-D-Glucose <=> ADP + beta-D-Glucose 6-phosphate (R01600, EC 2.7.1.2). Catalysed by glucokinase: DM194_00415.
  alpha-D-Glucose <=> alpha-D-Glucose 6-phosphate. ATP + alpha-D-Glucose <=> ADP + alpha-D-Glucose 6-phosphate (R01786, EC 2.7.1.2). Catalysed by glucokinase: DM194_00415.
  Butanal <=> Butanoyl-CoA. Butanal + CoA + NAD+ <=> Butanoyl-CoA + NADH + H+ (R01172, EC 1.2.1.10). Catalysed by acetaldehyde dehydrogenase / alcohol dehydrogenase: DM194_21235.
  Butanoyl-CoA <=> Crotonoyl-CoA. Butanoyl-CoA + FAD <=> FADH2 + Crotonoyl-CoA (R01175, EC 1.3.8.1). Catalysed by butyryl-CoA dehydrogenase: DM194_14525.
  Benzoyl phosphate <=> Benzoate. Benzoyl phosphate + H2O <=> Benzoate + Orthophosphate (R01421, EC 3.6.1.7). Catalysed by acylphosphatase: DM194_00790.
  D-Glucuronate <=> D-Fructuronate (R01482, EC 5.3.1.12). Catalysed by glucuronate isomerase: DM194_22975.
  Pyridoxamine <=> Pyridoxal. Pyridoxamine + H2O + Oxygen <=> Pyridoxal + Ammonia + Hydrogen peroxide (R01710, EC 1.4.3.5). Catalysed by pyridoxamine 5'-phosphate oxidase: pdxH (DM194_03140).
  Pyridoxine <=> Pyridoxal. Pyridoxine + Oxygen <=> Pyridoxal + Hydrogen peroxide (R01711, EC 1.4.3.5). Catalysed by pyridoxamine 5'-phosphate oxidase: pdxH.
  L-Homoserine <=> O-Phospho-L-homoserine. ATP + L-Homoserine <=> ADP + O-Phospho-L-homoserine (R01771, EC 2.7.1.39). Catalysed by homoserine kinase type II: DM194_04805.
  O-Phospho-L-homoserine <=> L-Threonine. O-Phospho-L-homoserine + H2O <=> L-Threonine + Orthophosphate (R01466, EC 4.2.3.1). Catalysed by threonine synthase: DM194_02930, DM194_22175.
  L-Threonine <=> Glycine. L-Threonine <=> Glycine + Acetaldehyde (R00751, EC 4.1.2.48). Catalysed by threonine aldolase: DM194_23605.
  L-Homoserine <=> L-Aspartate 4-semialdehyde. L-Homoserine + NAD+ <=> L-Aspartate 4-semialdehyde + NADH + H+ (R01773, EC 1.1.1.3). Catalysed by homoserine dehydrogenase: DM194_05980.
  L-Homoserine <=> L-Aspartate 4-semialdehyde. L-Homoserine + NADP+ <=> L-Aspartate 4-semialdehyde + NADPH + H+ (R01775, EC 1.1.1.3). Catalysed by homoserine dehydrogenase: DM194_05980.
  L-Homoserine <=> O-Succinyl-L-homoserine. Succinyl-CoA + L-Homoserine <=> CoA + O-Succinyl-L-homoserine (R01777, EC 2.3.1.46). Catalysed by homoserine O-acetyltransferase/O-succinyltransferase: DM194_13350, DM194_16240.
  (S)-Lactate <=> Pyruvate. (S)-Lactate + NAD+ <=> Pyruvate + NADH + H+ (R00703, EC 1.1.1.27). Catalysed by L-lactate dehydrogenase: DM194_11345.
  D-Mannonate <=> D-Fructuronate. D-Mannonate + NAD+ <=> D-Fructuronate + NADH + H+ (R02454, EC 1.1.1.57). Catalysed by fructuronate reductase: DM194_25705.
  Trimethylamine N-oxide <=> Trimethylamine. Trimethylamine + 2 Ferricytochrome c + H2O <=> Trimethylamine N-oxide + 2 Ferrocytochrome c + 2 H+ (R02560, EC 1.7.2.3). Catalysed by trimethylamine-N-oxide reductase (cytochrome c): DM194_18865.
  N-Succinyl-LL-2,6-diaminoheptanedioate <=> LL-2,6-Diaminoheptanedioate. N-Succinyl-LL-2,6-diaminoheptanedioate + H2O <=> Succinate + LL-2,6-Diaminoheptanedioate (R02734, EC 3.5.1.18). Catalysed by succinyl-diaminopimelate desuccinylase: DM194_01225, DM194_25060.
  LL-2,6-Diaminoheptanedioate <=> meso-2,6-Diaminoheptanedioate (R02735, EC 5.1.1.7). Catalysed by diaminopimelate epimerase: DM194_02610.
  meso-2,6-Diaminoheptanedioate <=> L-Lysine. meso-2,6-Diaminoheptanedioate <=> L-Lysine + CO2 (R00451, EC 4.1.1.20). Catalysed by diaminopimelate decarboxylase: lysA (DM194_24235).
  L-Fuculose 1-phosphate <=> (S)-Lactaldehyde + Glycerone phosphate. L-Fuculose 1-phosphate <=> Glycerone phosphate + (S)-Lactaldehyde (R02262, EC 4.1.2.17). Catalysed by L-fuculose-phosphate aldolase: DM194_02380.
  D-Fructose <=> D-Fructose 1-phosphate. Protein N(pi)-phospho-L-histidine + D-Fructose <=> Protein histidine + D-Fructose 1-phosphate (R03232, EC 2.7.1.202). Catalysed by fructose PTS system EIIBC or EIIC component: DM194_18530.
  2-Carboxy-2,5-dihydro-5-oxofuran-2-acetate <=> 3-Carboxy-cis,cis-muconate (R03307, EC 5.5.1.2). Catalysed by 3-carboxy-cis,cis-muconate cycloisomerase: DM194_23525.
  2-Carboxy-2,5-dihydro-5-oxofuran-2-acetate <=> 2-Oxo-2,3-dihydrofuran-5-acetate. 2-Carboxy-2,5-dihydro-5-oxofuran-2-acetate <=> 2-Oxo-2,3-dihydrofuran-5-acetate + CO2 (R03470, EC 4.1.1.44). Catalysed by 4-carboxymuconolactone decarboxylase: pcaC (DM194_23520).
  D-Allose 6-phosphate <=> D-Allulose 6-phosphate (R09030, EC 5.3.1.6). Catalysed by ribose 5-phosphate isomerase B: rpiB.
  3-Hydroxy-3-(4-methylpent-3-en-1-yl)glutaryl-CoA <=> 7-Methyl-3-oxo-6-octenoyl-CoA. 3-Hydroxy-3-(4-methylpent-3-en-1-yl)glutaryl-CoA <=> 7-Methyl-3-oxo-6-octenoyl-CoA + Acetate (R08090, EC 4.1.3.4). Catalysed by hydroxymethylglutaryl-CoA lyase: DM194_14505.
  7-Methyl-3-oxo-6-octenoyl-CoA <=> 5-Methylhex-4-enoyl-CoA + Acetyl-CoA. 7-Methyl-3-oxo-6-octenoyl-CoA + CoA <=> 5-Methylhex-4-enoyl-CoA + Acetyl-CoA (R08091, EC 2.3.1.16). Catalysed by acetyl-CoA acyltransferase: DM194_17710.
  (2E)-5-Methylhexa-2,4-dienoyl-CoA <=> 3-Hydroxy-5-methylhex-4-enoyl-CoA. (2E)-5-Methylhexa-2,4-dienoyl-CoA + H2O <=> 3-Hydroxy-5-methylhex-4-enoyl-CoA (R08093, EC 4.2.1.17). Catalysed by enoyl-CoA hydratase: DM194_12455.
  5-Methyl-3-oxo-4-hexenoyl-CoA <=> 3-Methylcrotonyl-CoA. 5-Methyl-3-oxo-4-hexenoyl-CoA + CoA <=> 3-Methylcrotonyl-CoA + Acetyl-CoA (R08095, EC 2.3.1.16). Catalysed by acetyl-CoA acyltransferase: DM194_17710.
  O-Phospho-L-serine <=> 3-Phosphonooxypyruvate. O-Phospho-L-serine + 2-Oxoglutarate <=> 3-Phosphonooxypyruvate + L-Glutamate (R04173, EC 2.6.1.52). Catalysed by phosphoserine aminotransferase: DM194_19145.
  2,3,4,5-Tetrahydrodipicolinate <=> (2S,4S)-4-Hydroxy-2,3,4,5-tetrahydrodipicolinate. 2,3,4,5-Tetrahydrodipicolinate + NAD+ + H2O <=> (2S,4S)-4-Hydroxy-2,3,4,5-tetrahydrodipicolinate + NADH + H+ (R04198, EC 1.17.1.8). Catalysed by 4-hydroxy-tetrahydrodipicolinate reductase: DM194_23315.
  2,3,4,5-Tetrahydrodipicolinate <=> (2S,4S)-4-Hydroxy-2,3,4,5-tetrahydrodipicolinate. 2,3,4,5-Tetrahydrodipicolinate + NADP+ + H2O <=> (2S,4S)-4-Hydroxy-2,3,4,5-tetrahydrodipicolinate + NADPH + H+ (R04199, EC 1.17.1.8). Catalysed by 4-hydroxy-tetrahydrodipicolinate reductase: DM194_23315.
  3-Chloro-cis,cis-muconate <=> Protoanemonin. 3-Chloro-cis,cis-muconate <=> Protoanemonin + Hydrochloric acid + CO2 (R05390, EC 5.5.1.1). Catalysed by muconate cycloisomerase: DM194_14265, DM194_25890.
  Protoanemonin <=> cis-Acetylacrylate. Protoanemonin + H2O <=> cis-Acetylacrylate (R05510, EC 3.1.1.45). Catalysed by carboxymethylenebutenolidase: DM194_05170, DM194_07910, DM194_19265.
  2,3,4,5-Tetrahydrodipicolinate <=> N-Succinyl-2-L-amino-6-oxoheptanedioate. Succinyl-CoA + 2,3,4,5-Tetrahydrodipicolinate + H2O <=> CoA + N-Succinyl-2-L-amino-6-oxoheptanedioate (R04365, EC 2.3.1.117). Catalysed by 2,3,4,5-tetrahydropyridine-2,6-dicarboxylate N-succinyltransferase: dapD (DM194_01230).
  N-Succinyl-LL-2,6-diaminoheptanedioate <=> N-Succinyl-2-L-amino-6-oxoheptanedioate. N-Succinyl-LL-2,6-diaminoheptanedioate + 2-Oxoglutarate <=> N-Succinyl-2-L-amino-6-oxoheptanedioate + L-Glutamate (R04475, EC 2.6.1.17). Catalysed by acetylornithine/N-succinyldiaminopimelate aminotransferase: DM194_00670; N-succinyldiaminopimelate aminotransferase: DM194_17730.
  cis-4-Carboxymethylenebut-2-en-4-olide <=> 2-Maleylacetate. cis-4-Carboxymethylenebut-2-en-4-olide + H2O <=> 2-Maleylacetate (R03893, EC 3.1.1.45). Catalysed by carboxymethylenebutenolidase: DM194_05170, DM194_07910, DM194_19265.
  Ethanol <=> Acetaldehyde. Ethanol + 2 Ferricytochrome c <=> 2 Ferrocytochrome c + Acetaldehyde + 2 H+ (R05198, EC 1.1.2.8). Catalysed by alcohol dehydrogenase (cytochrome c): DM194_20185.
  2-Chloroethanol <=> Chloroacetaldehyde. 2-Chloroethanol + 2 Ferricytochrome c <=> Chloroacetaldehyde + 2 Ferrocytochrome c + 2 H+ (R05285, EC 1.1.2.8). Catalysed by alcohol dehydrogenase (cytochrome c): DM194_20185.
  Chloroacetic acid <=> Glycolate. Chloroacetic acid + H2O <=> Glycolate + Hydrochloric acid (R05287, EC 3.8.1.2, 3.8.1.3). Catalysed by 2-haloacid dehalogenase: DM194_09115; haloacetate dehalogenase: DM194_14935.
  4-Methylmuconolactone <=> 3-Methyl-cis,cis-hexadienedioate (R05300, EC 5.5.1.1). Catalysed by muconate cycloisomerase: DM194_14265, DM194_25890.
  trans-3-Chloro-2-propene-1-ol <=> trans-3-Chloroallyl aldehyde. trans-3-Chloro-2-propene-1-ol + NAD+ <=> trans-3-Chloroallyl aldehyde + NADH + H+ (R05233, EC 1.1.1.1). Catalysed by S-(hydroxymethyl)glutathione dehydrogenase / alcohol dehydrogenase: DM194_19405; acetaldehyde dehydrogenase / alcohol dehydrogenase: DM194_21235; alcohol dehydrogenase, propanol-preferring: DM194_14305.
  cis-3-Chloro-2-propene-1-ol <=> cis-3-Chloroallyl aldehyde. cis-3-Chloro-2-propene-1-ol + NAD+ <=> cis-3-Chloroallyl aldehyde + NADH + H+ (R05234, EC 1.1.1.1). Catalysed by S-(hydroxymethyl)glutathione dehydrogenase / alcohol dehydrogenase: DM194_19405; acetaldehyde dehydrogenase / alcohol dehydrogenase: DM194_21235; alcohol dehydrogenase, propanol-preferring: DM194_14305.
  Benzoylacetyl-CoA <=> Benzoyl-CoA. Benzoylacetyl-CoA + CoA <=> Benzoyl-CoA + Acetyl-CoA (R05506, EC 2.3.1.16). Catalysed by acetyl-CoA acyltransferase: DM194_17710.
  3-(3-Hydroxyphenyl)propanoic acid <=> 3-(2,3-Dihydroxyphenyl)propanoate. 3-(3-Hydroxyphenyl)propanoic acid + Oxygen + NADH + H+ <=> 3-(2,3-Dihydroxyphenyl)propanoate + H2O + NAD+ (R06786, EC 1.14.13.127). Catalysed by 3-(3-hydroxy-phenyl)propionate hydroxylase: DM194_09610.
  Phenylpropanoate <=> cis-3-(Carboxy-ethyl)-3,5-cyclo-hexadiene-1,2-diol. Phenylpropanoate + Oxygen + NADH + H+ <=> cis-3-(Carboxy-ethyl)-3,5-cyclo-hexadiene-1,2-diol + NAD+ (R06782, EC 1.14.12.19). Catalysed by 3-phenylpropionate/trans-cinnamate dioxygenase ferredoxin reductase component: DM194_14255.
  4-Chlorocatechol <=> 3-Chloro-cis,cis-muconate. 4-Chlorocatechol + Oxygen <=> 3-Chloro-cis,cis-muconate (R04258, EC 1.13.11.1). Catalysed by catechol 1,2-dioxygenase: DM194_14260, catA.
  cis-2-Chloro-4-carboxymethylenebut-2-en-1,4-olide <=> 2-Chloromaleylacetate. cis-2-Chloro-4-carboxymethylenebut-2-en-1,4-olide + H2O <=> 2-Chloromaleylacetate (R05511, EC 3.1.1.45). Catalysed by carboxymethylenebutenolidase: DM194_05170, DM194_07910, DM194_19265.
  trans-4-Carboxymethylenebut-2-en-4-olide <=> 2-Maleylacetate. trans-4-Carboxymethylenebut-2-en-4-olide + H2O <=> 2-Maleylacetate (R06838, EC 3.1.1.45). Catalysed by carboxymethylenebutenolidase: DM194_05170, DM194_07910, DM194_19265.
  D-Mannonate <=> 2-Dehydro-3-deoxy-D-gluconate. D-Mannonate <=> 2-Dehydro-3-deoxy-D-gluconate + H2O (R05606, EC 4.2.1.8). Catalysed by mannonate dehydratase: uxuA (DM194_25675).
  2,5-Dichloro-carboxymethylenebut-2-en-4-olide <=> 2,5-Dichloro-4-oxohex-2-enedioate. 2,5-Dichloro-carboxymethylenebut-2-en-4-olide + H2O <=> 2,5-Dichloro-4-oxohex-2-enedioate (R06835, EC 3.1.1.45). Catalysed by carboxymethylenebutenolidase: DM194_05170, DM194_07910, DM194_19265.
  1-Hydroxymethylnaphthalene <=> 1-Naphthaldehyde. 1-Hydroxymethylnaphthalene + NAD+ <=> 1-Naphthaldehyde + NADH + H+ (R06917, EC 1.1.1.1). Catalysed by S-(hydroxymethyl)glutathione dehydrogenase / alcohol dehydrogenase: DM194_19405; acetaldehyde dehydrogenase / alcohol dehydrogenase: DM194_21235; alcohol dehydrogenase, propanol-preferring: DM194_14305.
  (2-Naphthyl)methanol <=> 2-Naphthaldehyde. (2-Naphthyl)methanol + NAD+ <=> 2-Naphthaldehyde + NADH + H+ (R06927, EC 1.1.1.1). Catalysed by S-(hydroxymethyl)glutathione dehydrogenase / alcohol dehydrogenase: DM194_19405; acetaldehyde dehydrogenase / alcohol dehydrogenase: DM194_21235; alcohol dehydrogenase, propanol-preferring: DM194_14305.
  2-Phenylacetamide <=> Phenylacetic acid. 2-Phenylacetamide + H2O <=> Phenylacetic acid + Ammonia (R02540, EC 3.5.1.4). Catalysed by amidase: DM194_19160, DM194_22095.
  3-Hydroxy-5-oxohexanoate <=> 3-Hydroxy-5-oxohexanoyl-CoA. 3-Hydroxy-5-oxohexanoate + Acetyl-CoA <=> 3-Hydroxy-5-oxohexanoyl-CoA + Acetate (R07832, EC 2.8.3.8). Catalysed by acetate CoA/acetoacetate CoA-transferase alpha subunit: DM194_23910; acetate CoA/acetoacetate CoA-transferase beta subunit: DM194_23915.
  Benzamide <=> Benzoate. Benzamide + H2O <=> Benzoate + Ammonia (R05590, EC 3.5.1.4). Catalysed by amidase: DM194_19160, DM194_22095.
  Trinitrotoluene <=> 4-Hydroxylamino-2,6-dinitrotoluene. Trinitrotoluene + 2 NADPH + 2 H+ <=> 4-Hydroxylamino-2,6-dinitrotoluene + 2 NADP+ + H2O (R08014, EC 1.-.-.-). Catalysed by N-ethylmaleimide reductase: DM194_01980, DM194_09140.
  2,4-Diamino-6-nitrotoluene <=> 2,4-Diamino-6-hydroxylaminotoluene (R08034, EC 1.12.99.6). Catalysed by hydrogenase large subunit: DM194_16890; hydrogenase small subunit: DM194_16895; uptake hydrogenase small subunit: DM194_16950; uptake hydrogenase large subunit: DM194_16945, DM194_22550.
  Trinitrotoluene <=> 4-Hydroxylamino-2,6-dinitrotoluene. Trinitrotoluene + 2 NADH + 2 H+ <=> 4-Hydroxylamino-2,6-dinitrotoluene + 2 NAD+ + H2O (R08017, EC 1.-.-.-). Catalysed by N-ethylmaleimide reductase: DM194_01980, DM194_09140.
  Trinitrotoluene <=> 2-Hydroxylamino-4,6-dinitrotoluene. Trinitrotoluene + 2 NADH + 2 H+ <=> 2-Hydroxylamino-4,6-dinitrotoluene + 2 NAD+ + H2O (R08042, EC 1.-.-.-). Catalysed by N-ethylmaleimide reductase: DM194_01980, DM194_09140.
  2-Fluorobenzoate <=> 2-Fluorocyclohexadiene-cis,cis-1,2-diol-1-carboxylate. 2-Fluorobenzoate + NADH + H+ + Oxygen <=> 2-Fluorocyclohexadiene-cis,cis-1,2-diol-1-carboxylate + NAD+ (R08100, EC 1.14.12.10). Catalysed by benzoate/toluate 1,2-dioxygenase subunit alpha: benA; benzoate/toluate 1,2-dioxygenase subunit beta: benB; benzoate/toluate 1,2-dioxygenase reductase component: DM194_25865.
  2-Fluorobenzoate <=> 6-Fluorocyclohexadiene-cis,cis-1,2-diol-1-carboxylate. 2-Fluorobenzoate + NADH + H+ + Oxygen <=> 6-Fluorocyclohexadiene-cis,cis-1,2-diol-1-carboxylate + NAD+ (R08101, EC 1.14.12.10). Catalysed by benzoate/toluate 1,2-dioxygenase subunit alpha: benA; benzoate/toluate 1,2-dioxygenase subunit beta: benB; benzoate/toluate 1,2-dioxygenase reductase component: DM194_25865.
  3-Fluorocatechol <=> 2-Fluoro-cis,cis-muconate. 3-Fluorocatechol + Oxygen <=> 2-Fluoro-cis,cis-muconate (R08114, EC 1.13.11.1). Catalysed by catechol 1,2-dioxygenase: DM194_14260, catA.
  5-Fluoromuconolactone <=> 2-Maleylacetate. 5-Fluoromuconolactone + H2O <=> 2-Maleylacetate + Hydrofluoric acid (R08120, EC 3.1.1.45). Catalysed by carboxymethylenebutenolidase: DM194_05170, DM194_07910, DM194_19265.
  4-Fluorocatechol <=> 3-Fluoro-cis,cis-muconate. 4-Fluorocatechol + Oxygen <=> 3-Fluoro-cis,cis-muconate (R08115, EC 1.13.11.1). Catalysed by catechol 1,2-dioxygenase: DM194_14260, catA.
  3-Fluoro-cis,cis-muconate <=> 4-Fluoromuconolactone (R08116, EC 5.5.1.1). Catalysed by muconate cycloisomerase: DM194_14265, DM194_25890.
  4-Fluoromuconolactone <=> 2-Maleylacetate. 4-Fluoromuconolactone + H2O <=> 2-Maleylacetate + Hydrofluoric acid (R08121, EC 3.1.1.45). Catalysed by carboxymethylenebutenolidase: DM194_05170, DM194_07910, DM194_19265.
  3-Fluorobenzoate <=> 3-Fluorocyclohexadiene-cis,cis-1,2-diol-1-carboxylate. 3-Fluorobenzoate + NADH + Oxygen + H+ <=> 3-Fluorocyclohexadiene-cis,cis-1,2-diol-1-carboxylate + NAD+ (R08108, EC 1.14.12.10). Catalysed by benzoate/toluate 1,2-dioxygenase subunit alpha: benA; benzoate/toluate 1,2-dioxygenase subunit beta: benB; benzoate/toluate 1,2-dioxygenase reductase component: DM194_25865.
  3-Fluorocyclohexadiene-cis,cis-1,2-diol-1-carboxylate <=> 3-Fluorocatechol. 3-Fluorocyclohexadiene-cis,cis-1,2-diol-1-carboxylate + NAD+ <=> 3-Fluorocatechol + NADH + CO2 + H+ (R08111, EC 1.3.1.25). Catalysed by dihydroxycyclohexadiene carboxylate dehydrogenase: DM194_25860.
  3-Fluorobenzoate <=> 5-Fluorocyclohexadiene-cis,cis-1,2-diol-1-carboxylate. 3-Fluorobenzoate + NADH + H+ + Oxygen <=> 5-Fluorocyclohexadiene-cis,cis-1,2-diol-1-carboxylate + NAD+ (R08109, EC 1.14.12.10). Catalysed by benzoate/toluate 1,2-dioxygenase subunit alpha: benA; benzoate/toluate 1,2-dioxygenase subunit beta: benB; benzoate/toluate 1,2-dioxygenase reductase component: DM194_25865.
  5-Fluorocyclohexadiene-cis,cis-1,2-diol-1-carboxylate <=> 4-Fluorocatechol. 5-Fluorocyclohexadiene-cis,cis-1,2-diol-1-carboxylate + NAD+ <=> 4-Fluorocatechol + NADH + CO2 + H+ (R08112, EC 1.3.1.25). Catalysed by dihydroxycyclohexadiene carboxylate dehydrogenase: DM194_25860.
  4-Fluorobenzoate <=> 4-Fluorocyclohexadiene-cis,cis-1,2-diol-1-carboxylate. 4-Fluorobenzoate + NADH + H+ + Oxygen <=> 4-Fluorocyclohexadiene-cis,cis-1,2-diol-1-carboxylate + NAD+ (R08110, EC 1.14.12.10). Catalysed by benzoate/toluate 1,2-dioxygenase subunit alpha: benA; benzoate/toluate 1,2-dioxygenase subunit beta: benB; benzoate/toluate 1,2-dioxygenase reductase component: DM194_25865.
  4-Fluorocyclohexadiene-cis,cis-1,2-diol-1-carboxylate <=> 4-Fluorocatechol. 4-Fluorocyclohexadiene-cis,cis-1,2-diol-1-carboxylate + NAD+ <=> 4-Fluorocatechol + NADH + CO2 + H+ (R08113, EC 1.3.1.25). Catalysed by dihydroxycyclohexadiene carboxylate dehydrogenase: DM194_25860.
  L-Fucose <=> L-Fucono-1,5-lactone. L-Fucose + NAD+ <=> L-Fucono-1,5-lactone + NADH + H+ (R08926, EC 1.1.1.122). Catalysed by D-threo-aldose 1-dehydrogenase: DM194_21095.
  Tetrachlorocatechol <=> Tetrachloro-cis,cis-muconate. Tetrachlorocatechol + Oxygen <=> Tetrachloro-cis,cis-muconate (R09134, EC 1.13.11.1). Catalysed by catechol 1,2-dioxygenase: DM194_14260, catA.
  2,3,5-Trichlorodienelactone <=> 2,3,5-Trichloromaleylacetate. 2,3,5-Trichlorodienelactone + H2O <=> 2,3,5-Trichloromaleylacetate (R09136, EC 3.1.1.45). Catalysed by carboxymethylenebutenolidase: DM194_05170, DM194_07910, DM194_19265.
  3-Chloro-2-methyldienelactone <=> 3-Chloro-2-methylmaleylacetate. 3-Chloro-2-methyldienelactone + H2O <=> 3-Chloro-2-methylmaleylacetate (R09220, EC 3.1.1.45). Catalysed by carboxymethylenebutenolidase: DM194_05170, DM194_07910, DM194_19265.
  2-Chloro-5-methyl-cis-dienelactone <=> 2-Chloro-5-methylmaleylacetate. 2-Chloro-5-methyl-cis-dienelactone + H2O <=> 2-Chloro-5-methylmaleylacetate (R09222, EC 3.1.1.45). Catalysed by carboxymethylenebutenolidase: DM194_05170, DM194_07910, DM194_19265.
  Methanesulfonic acid <=> Sulfite. Methanesulfonic acid + Reduced FMN + Oxygen <=> FMN + Sulfite + H2O + Formaldehyde (R10206, EC 1.14.14.34, 1.14.14.5). Catalysed by alkanesulfonate monooxygenase: DM194_18930.
  Oxamate <=> Ammonia + Oxalate. Oxamate + H2O <=> Oxalate + Ammonia (R11617, EC 3.5.1.126). Catalysed by oxamate amidohydrolase: DM194_22050.
  3,24-Dioxocholest-4-en-26-oyl-CoA <=> 3-Oxochol-4-en-24-oyl-CoA. 3,24-Dioxocholest-4-en-26-oyl-CoA + CoA <=> 3-Oxochol-4-en-24-oyl-CoA + Propanoyl-CoA (R13467, EC 2.3.1.16). Catalysed by acetyl-CoA acyltransferase: DM194_17710.
  3,22-Dioxochol-4-en-24-oyl-CoA <=> 3-Oxopregnene-20-carboxyl-CoA. 3,22-Dioxochol-4-en-24-oyl-CoA + CoA <=> 3-Oxopregnene-20-carboxyl-CoA + Acetyl-CoA (R13471, EC 2.3.1.16). Catalysed by acetyl-CoA acyltransferase: DM194_17710.
  3-[(3aS,4S,5R,7aS)-5-Hydroxy-7a-methyl-1-oxooctahydro-1H-inden-4-yl]-3-oxopropanoyl-CoA <=> (3aS,4S,5R,7aS)-5-Hydroxy-7a-methyl-1-oxooctahydro-1H-indene-4-carboxyl-CoA + Acetyl-CoA. 3-[(3aS,4S,5R,7aS)-5-Hydroxy-7a-methyl-1-oxooctahydro-1H-inden-4-yl]-3-oxopropanoyl-CoA + CoA <=> (3aS,4S,5R,7aS)-5-Hydroxy-7a-methyl-1-oxooctahydro-1H-indene-4-carboxyl-CoA + Acetyl-CoA (R13479, EC 2.3.1.16). Catalysed by acetyl-CoA acyltransferase: DM194_17710.
  9-Carboxy-6-methyl-3,7-dioxononanoyl-CoA <=> 7-Carboxy-4-methyl-5-oxoheptanoyl-CoA. 9-Carboxy-6-methyl-3,7-dioxononanoyl-CoA + CoA <=> 7-Carboxy-4-methyl-5-oxoheptanoyl-CoA + Acetyl-CoA (R13483, EC 2.3.1.16). Catalysed by acetyl-CoA acyltransferase: DM194_17710.

[Other genes on the map]
  DM194_22955: 5-dehydro-4-deoxy-D-glucuronate isomerase [K01815; EC 5.3.1.17]
  DM194_07595: 2Fe-2S ferredoxin [K04755]
  DM194_22965: cupin domain-containing protein [K26933; EC 4.2.99.25]

The pathway described above: Microbial metabolism in diverse environments - Azospirillum ramasamyi
KEGG pathway azm01120

[Modules complete in this genome]
  Pentose phosphate pathway, non-oxidative phase, fructose-6P => ribose-5P (M00007)
  Assimilatory nitrate reduction, nitrate => ammonia (M00531)
  Benzoate degradation, benzoate => catechol / methylbenzoate => methylcatechol (M00551)
  Nicotinate degradation, nicotinate => fumarate (M00622)
  Catechol ortho-cleavage, catechol => 3-oxoadipate (M00568)
  Phosphate acetyltransferase-acetate kinase pathway, acetyl-CoA => acetate (M00579)
  CAM (Crassulacean acid metabolism), dark (M00168)
  CAM (Crassulacean acid metabolism), light (M00169)
  Nitrogen fixation, nitrogen => ammonia (M00175)
